Cardiolipin Biosynthesis CL(20:3(11Z,14Z,17Z)/20:5(5Z,8Z,11Z,14Z,17Z)/20:5(5Z,8Z,11Z,14Z,17Z)/18:1(9Z)) (SMP0251836)

Organism: Homo sapiens
Category: Metabolite Pathway / Metabolic

Description:
Cardiolipin (CL) is an important component of the inner mitochondrial membrane where it constitutes about 20% of the total lipid composition. It is essential for the optimal function of numerous enzymes that are involved in mitochondrial energy metabolism (Wikipedia). Cardiolipin biosynthesis occurs mainly in the mitochondria, but there also exists an alternative synthesis route for CDP-diacylglycerol that takes place in the endoplasmic reticulum. This second route may supplement this pathway. All membrane-localized enzymes are coloured dark green in the image. First, dihydroxyacetone phosphate (or glycerone phosphate) from glycolysis is used by the cytosolic enzyme glycerol-3-phosphate dehydrogenase [NAD(+)] to synthesize sn-glycerol 3-phosphate. Second, the mitochondrial outer membrane enzyme glycerol-3-phosphate acyltransferase esterifies an acyl-group to the sn-1 position of sn-glycerol 3-phosphate to form 1-acyl-sn-glycerol 3-phosphate (lysophosphatidic acid or LPA). Third, the enzyme 1-acyl-sn-glycerol-3-phosphate acyltransferase converts LPA into phosphatidic acid (PA or 1,2-diacyl-sn-glycerol 3-phosphate) by esterifying an acyl-group to the sn-2 position of the glycerol backbone. PA is then transferred to the inner mitochondrial membrane to continue cardiolipin synthesis. Fourth, magnesium-dependent phosphatidate cytidylyltransferase catalyzes the conversion of PA into CDP-diacylglycerol. Fifth, CDP-diacylglycerol--glycerol-3-phosphate 3-phosphatidyltransferase synthesizes phosphatidylglycerophosphate (PGP). Sixth, phosphatidylglycerophosphatase and protein-tyrosine phosphatase dephosphorylates PGP to form phosphatidylglycerol (PG). Last, cardiolipin synthase catalyzes the synthesis of cardiolipin by transferring a phosphatidyl group from a second CDP-diacylglycerol to PG. It requires a divalent metal cation cofactor.

Reactions among these elements:
1. Dihydroxyacetone phosphate + NADH => Glycerol 3-phosphate + NAD; catalysed by Glycerol-3-phosphate dehydrogenase [NAD(+)], cytoplasmic (GPD1)

Proteins:
Glycerol-3-phosphate dehydrogenase [NAD(+)], cytoplasmic (GPD1, P21695); 1-Acyl-sn-glycerol-3-phosphate acyltransferase epsilon (AGPAT5, Q9NUQ2); Phosphatidate cytidylyltransferase 2 (CDS2, O95674); CDP-diacylglycerol--glycerol-3-phosphate 3-phosphatidyltransferase, mitochondrial (PGS1, Q32NB8); Phosphatidylglycerophosphatase and protein-tyrosine phosphatase 1 (PTPMT1, Q8WUK0); Cardiolipin synthase (CRLS1, Q9UJA2); Glycerol-3-phosphate acyltransferase

Genes in the diagram:
GPAM

Metabolites:
Coenzyme A; Cytidine monophosphate; Cytidine triphosphate; Dihydroxyacetone phosphate; Eicosapentaenoyl-CoA; Eicosatrienoyl-CoA; Glycerol 3-phosphate; Hydrogen Ion; NAD; NADH; PG(16:0/16:0); Phosphate; Pyrophosphate; Water

References:
PMID 16678169, PMID 21173190, PMID 22409430, PMID 18238778, PMID 16460752, PMID 24549054, PMID 7772607, PMID 14702039, PMID 17974005